Pyruvate metabolism in Mycobacterium vanbaalenii (strain DSM 7251 / PYR-1)
Subsystem of Path2Models BMID000000141442, a genome-scale metabolic model of Mycobacterium vanbaalenii (strain DSM 7251 / PYR-1). It holds 43 reactions and 118 genes.
The model assigns no subsystems; reactions are grouped by the KEGG pathway of their KEGG reaction, so a group may be only a fragment of its pathway. Arrows are two-way because the pipeline did not curate directions.

- CoA + acetoacetyl-CoA(4-) <-> 2 acetyl-CoA(4-) in the intracellular. Acetyl-CoA:acetyl-CoA C-acetyltransferase (EC 2.3.1.16, 2.3.1.9), encoded by Mvan_0260 or Mvan_0900 or Mvan_0916 or Mvan_1976 or Mvan_1988 or Mvan_3068 or Mvan_4305 or Mvan_4677 or Mvan_4866 or Mvan_4891 or Mvan_4939 or Mvan_5067 or Mvan_5222 or Mvan_5259 or Mvan_5282.
- dihydrolipoylprotein + acetyl-CoA(4-) <-> CoA + [Dihydrolipoyllysine-residue acetyltransferase] S-acetyldihydrolipoyllysine in the intracellular. acetyl-CoA:enzyme N6-(dihydrolipoyl)lysine S-acetyltransferase (EC 2.3.1.12), encoded by Mvan_1410 or Mvan_4084 or Mvan_0794 or Mvan_0911 or Mvan_0912 or Mvan_1408 or Mvan_1409 or Mvan_1619 or Mvan_3752 or Mvan_4085 or Mvan_4086.
- H(+) + [Dihydrolipoyllysine-residue acetyltransferase] S-acetyldihydrolipoyllysine + Thiamine diphosphate <-> 2-Hydroxyethyl-ThPP + Enzyme N6-(lipoyl)lysine in the intracellular. R03270 (EC 1.2.4.1), encoded by Mvan_0911 or Mvan_0912 or Mvan_1408 or Mvan_1409 or Mvan_3752 or Mvan_4085 or Mvan_4086 or Mvan_0794 or Mvan_1410 or Mvan_1619 or Mvan_4084.
- H(+) + H(+) + pyruvate + Thiamine diphosphate <-> CO(2) + 2-Hydroxyethyl-ThPP in the intracellular. pyruvate:thiamin diphosphate acetaldehydetransferase (decarboxylating) (EC 1.2.4.1, 2.2.1.6, 4.1.1.1), encoded by Mvan_0911 or Mvan_0912 or Mvan_1408 or Mvan_1409 or Mvan_3752 or Mvan_4085 or Mvan_4086 or Mvan_2122 or Mvan_2123 or Mvan_5213 or Mvan_0794 or Mvan_1410 or Mvan_1619 or Mvan_4084 or MetaCyc_GIWR_3780_MONOMER or MetaCyc_GIWR_916_MONOMER or MetaCyc_GIWR_1417_MONOMER or MetaCyc_GIWR_4119_MONOMER.
- H(+) + oxaloacetate + GTP <-> CO(2) + GDP(2-) + phosphoenolpyruvate in the intracellular. GTP:oxaloacetate carboxy-lyase (adding GTP;phosphoenolpyruvate-forming) (EC 4.1.1.32), encoded by Mvan_0201 or Mvan_2707 or MetaCyc_GIWR_204_MONOMER.
- H(+) + CO(2) + phosphoenolpyruvate + IDP <-> ITP(3-) + oxaloacetate in the intracellular. ITP:oxaloacetate carboxy-lyase (adding ITP; phosphoenolpyruvate-forming) (EC 4.1.1.32, 4.1.1.49), encoded by Mvan_0201 or Mvan_2707.
- H(+) + NADH(2-) + oxaloacetate <-> NAD(+) + (S)-malate in the intracellular. (S)-malate:NAD+ oxidoreductase (EC 1.1.1.299, 1.1.1.37, 1.1.1.38), encoded by Mvan_3067 or MetaCyc_GIWR_3086_MONOMER.
- H2O + fumarate(2-) <-> (S)-malate in the intracellular. (S)-malate hydro-lyase (fumarate-forming) (EC 4.2.1.2), encoded by Mvan_4649 or MetaCyc_GIWR_4689_MONOMER.
- NAD(+) + (S)-malate <-> NADH(2-) + CO(2) + pyruvate in the intracellular. (S)-malate:NAD+ oxidoreductase (decarboxylating) (EC 1.1.1.38, 1.1.1.39, 1.1.1.40, 4.1.1.3), encoded by Mvan_4481 or MetaCyc_GIWR_4521_MONOMER.
- H(+) + oxaloacetate + phosphate <-> CO(2) + H2O + phosphoenolpyruvate in the intracellular. phosphate:oxaloacetate carboxy-lyase (adding phosphate;phosphoenolpyruvate-forming) (EC 4.1.1.31), encoded by Mvan_2707 or Mvan_0201.
- H(+) + CO(2) + reduced ferredoxin + acetyl-CoA(4-) <-> CoA + oxidized ferredoxin + pyruvate in the intracellular. pyruvate:ferredoxin 2-oxidoreductase (CoA-acetylating) (EC 1.2.7.-, 1.2.7.1), encoded by Mvan_0794 or Mvan_0911 or Mvan_0912 or Mvan_1408 or Mvan_1409 or Mvan_1410 or Mvan_1619 or Mvan_3752 or Mvan_4084 or Mvan_4085 or Mvan_4086 or Mvan_4109.
- H(+) + NADH(2-) + pyruvate <-> (S)-lactate + NAD(+) in the intracellular. (S)-Lactate:NAD+ oxidoreductase (EC 1.1.1.27), encoded by Mvan_0439 or MetaCyc_GIWR_442_MONOMER.
- 2 H(+) + pyruvate + 2 ferrocytochrome c <-> (S)-lactate + 2 ferricytochrome c in the intracellular. (S)-Lactate:ferricytochrome-c 2-oxidoreductase (EC 1.1.2.3), encoded by Mvan_0439.
- pyruvate + (S)-malate <-> (S)-lactate + oxaloacetate in the intracellular. (S)-Lactate:oxaloacetate oxidoreductase (EC 1.1.99.7), encoded by Mvan_0439.
- H2O + (S)-lactaldehyde + NAD(+) <-> 2 H(+) + NADH(2-) + (S)-lactate in the intracellular. (S)-lactaldehyde:NAD+ oxidoreductase (EC 1.2.1.-, 1.2.1.21, 1.2.1.22), no gene assigned.
- H2O + acetaldehyde + NAD(+) <-> 2 H(+) + NADH(2-) + acetate in the intracellular. Acetaldehyde:NAD+ oxidoreductase (EC 1.17.1.4, 1.2.1.18, 1.2.1.19, 1.2.1.21, 1.2.1.22, 1.2.1.24, 1.2.1.28, 1.2.1.3, 1.2.1.31, 1.2.1.32, 1.2.1.36, 1.2.1.39, 1.2.1.41, 1.2.1.46, 1.2.1.47, 1.2.1.48, 1.2.1.5, 1.2.1.69, 1.2.1.8, 1.5.1.12), encoded by Mvan_0105 or Mvan_1328 or Mvan_1468 or Mvan_1643 or Mvan_1856 or Mvan_4953 or Mvan_5157 or MetaCyc_GIWR_108_MONOMER or MetaCyc_GIWR_355_MONOMER or MetaCyc_GIWR_526_MONOMER or MetaCyc_GIWR_776_MONOMER or MetaCyc_GIWR_909_MONOMER or MetaCyc_GIWR_1037_MONOMER or MetaCyc_GIWR_1652_MONOMER or MetaCyc_GIWR_1854_MONOMER or MetaCyc_GIWR_1866_MONOMER or MetaCyc_GIWR_2017_MONOMER or MetaCyc_GIWR_2021_MONOMER or MetaCyc_GIWR_2240_MONOMER or MetaCyc_GIWR_3164_MONOMER or MetaCyc_GIWR_4191_MONOMER or MetaCyc_GIWR_4997_MONOMER or MetaCyc_GIWR_5205_MONOMER or MetaCyc_GIWR_5619_MONOMER.
- acetyl phosphate(2-) + ADP <-> acetate + ATP in the intracellular. ATP:acetate phosphotransferase (EC 2.7.2.1, 2.7.2.15), encoded by Mvan_0701 or MetaCyc_GIWR_706_MONOMER.
- H(+) + acetate + ATP <-> diphosphate(3-) + acetyl AMP in the intracellular. ATP:acetate adenylyltransferase (EC 6.2.1.1), encoded by Mvan_1407 or Mvan_1564 or Mvan_5425.
- H(+) + AMP + acetyl-CoA(4-) <-> CoA + acetyl AMP in the intracellular. acetyl adenylate:CoA acetyltransferase (EC 6.2.1.1), encoded by Mvan_1407 or Mvan_1564 or Mvan_5425.
- acetyl phosphate(2-) + phosphate <-> diphosphate(3-) + acetate in the intracellular. diphosphate:acetate phosphotransferase (EC 2.7.2.12), encoded by Mvan_0701.
- H2O + NADP(+) + acetaldehyde <-> 2 H(+) + acetate + NADPH in the intracellular. Acetaldehyde:NADP+ oxidoreductase (EC 1.2.1.3, 1.2.1.4, 1.2.1.5), encoded by Mvan_0105 or Mvan_1328 or Mvan_1468 or Mvan_1643 or Mvan_1856 or Mvan_4953 or Mvan_5157.
- H2O + acetyl phosphate(2-) <-> H(+) + acetate + phosphate in the intracellular. Acetyl phosphate phosphohydrolase (EC 3.6.1.7), encoded by Mvan_2174.
- CoA + acetate + ATP <-> acetyl-CoA(4-) + ADP + phosphate in the intracellular. Acetate:CoA ligase (ADP-forming) (EC 6.2.1.13), encoded by Mvan_1407 or Mvan_1564 or Mvan_5425.
- H2O + acetyl-CoA(4-) + 3-methyl-2-oxobutanoate <-> H(+) + CoA + (2S)-2-isopropylmalate(2-) in the intracellular. acetyl-CoA:3-methyl-2-oxobutanoate C-acetyltransferase (thioester-hydrolysing, carboxymethyl-forming) (EC 2.3.3.13, 4.1.3.12), encoded by Mvan_5515 or MetaCyc_GIWR_5566_MONOMER.
- H(+) + NADH(2-) + acetyl-CoA(4-) <-> CoA + acetaldehyde + NAD(+) in the intracellular. acetaldehyde:NAD+ oxidoreductase (CoA-acetylating) (EC 1.2.1.10), encoded by Mvan_0443 or Mvan_0596 or Mvan_5235 or MetaCyc_GIWR_108_MONOMER or MetaCyc_GIWR_355_MONOMER or MetaCyc_GIWR_526_MONOMER or MetaCyc_GIWR_776_MONOMER or MetaCyc_GIWR_909_MONOMER or MetaCyc_GIWR_1037_MONOMER or MetaCyc_GIWR_1652_MONOMER or MetaCyc_GIWR_1854_MONOMER or MetaCyc_GIWR_1866_MONOMER or MetaCyc_GIWR_2017_MONOMER or MetaCyc_GIWR_2021_MONOMER or MetaCyc_GIWR_2240_MONOMER or MetaCyc_GIWR_3164_MONOMER or MetaCyc_GIWR_4191_MONOMER or MetaCyc_GIWR_4997_MONOMER or MetaCyc_GIWR_5205_MONOMER or MetaCyc_GIWR_5619_MONOMER or MetaCyc_GIWR_601_MONOMER or MetaCyc_GIWR_4432_MONOMER or MetaCyc_GIWR_5284_MONOMER.
- H(+) + NADH(2-) + Enzyme N6-(lipoyl)lysine <-> dihydrolipoylprotein + NAD(+) in the intracellular. enzyme N6-(dihydrolipoyl)lysine:NAD+ oxidoreductase (EC 1.8.1.4), encoded by Mvan_0794 or Mvan_1619 or Mvan_3579 or Mvan_3964 or Mvan_3965 or Mvan_0911 or Mvan_0912 or Mvan_1408 or Mvan_1409 or Mvan_1410 or Mvan_3752 or Mvan_4084 or Mvan_4085 or Mvan_4086.
- H(+) + NADH(2-) + pyruvate <-> (R)-lactate + NAD(+) in the intracellular. (R)-Lactate:NAD+ oxidoreductase (EC 1.1.1.28), no gene assigned.
- H(+) + (R)-lactate + glutathione <-> (R)-S-lactoylglutathionate(1-) + H2O in the intracellular. (R)-S-Lactoylglutathione hydrolase (EC 3.1.2.6), encoded by Mvan_1228 or Mvan_1830 or Mvan_2589 or Mvan_4023.
- CoA + acetyl phosphate(2-) <-> acetyl-CoA(4-) + phosphate in the intracellular. acetyl-CoA:phosphate acetyltransferase (EC 2.3.1.8), encoded by Mvan_0700 or MetaCyc_GIWR_705_MONOMER.
- H2O + acetyl-CoA(4-) + glyoxylate <-> H(+) + CoA + (S)-malate in the intracellular. acetyl-CoA:glyoxylate C-acetyltransferase (thioester-hydrolysing, carboxymethyl-forming) (EC 2.3.3.9, 4.1.3.2), encoded by Mvan_3097 or MetaCyc_GIWR_3116_MONOMER.
- H(+) + FAD + (S)-malate <-> H(+) + FADH2 + oxaloacetate in the intracellular. (S)-Malate:(acceptor) oxidoreductase (EC 1.1.5.4, 1.1.99.16), encoded by Mvan_2300.
- pyruvate + ATP + bicarbonate <-> H(+) + oxaloacetate + ADP + phosphate in the intracellular. Pyruvate:carbon-dioxide ligase (ADP-forming) (EC 6.4.1.1), encoded by Mvan_2165 or MetaCyc_GIWR_2179_MONOMER.
- CO(2) + ADP + phosphoenolpyruvate <-> ATP + oxaloacetate in the intracellular. ATP:oxaloacetate carboxy-lyase (transphosphorylating;phosphoenolpyruvate-forming) (EC 4.1.1.49), encoded by Mvan_0201 or Mvan_2707.
- H(+) + oxaloacetate <-> CO(2) + pyruvate in the intracellular. oxaloacetate carboxy-lyase (pyruvate-forming) (EC 1.1.1.38, 1.1.1.40, 4.1.1.-, 4.1.1.3), encoded by Mvan_2165.
- CO(2) + pyruvate + NADPH <-> NADP(+) + (S)-malate in the intracellular. (S)-Malate:NADP+ oxidoreductase(oxaloacetate-decarboxylating) (EC 1.1.1.38, 1.1.1.39, 1.1.1.40, 4.1.1.3), encoded by MetaCyc_GIWR_4521_MONOMER.
- H(+) + oxaloacetate + NADPH <-> NADP(+) + (S)-malate in the intracellular. (S)-malate:NADP+ oxidoreductase (EC 1.1.1.299, 1.1.1.82), encoded by Mvan_3067.
- pyruvate + ATP <-> H(+) + ADP + phosphoenolpyruvate in the intracellular. ATP:pyruvate 2-O-phosphotransferase (EC 2.7.1.40), encoded by Mvan_0632 or Mvan_2824 or Mvan_3948 or Mvan_1818 or Mvan_2632 or Mvan_4106 or MetaCyc_GIWR_637_MONOMER or MetaCyc_GIWR_2842_MONOMER.
- H2O + pyruvate + ATP <-> 2 H(+) + AMP + phosphoenolpyruvate + phosphate in the intracellular. ATP:pyruvate,water phosphotransferase (EC 2.7.9.2), encoded by Mvan_1818 or Mvan_2632 or Mvan_4106 or Mvan_0632 or Mvan_2824 or MetaCyc_GIWR_4141_MONOMER or MetaCyc_GIWR_1828_MONOMER or MetaCyc_GIWR_2650_MONOMER.
- pyruvate + ribonucleoside triphosphate <-> ribonucleoside diphosphate + phosphoenolpyruvate in the intracellular. NTP:pyruvate O2-phosphotransferase (EC 2.7.1.40), encoded by Mvan_0632 or Mvan_2824 or Mvan_1818 or Mvan_2632 or Mvan_4106.
- CoA + pyruvate <-> acetyl-CoA(4-) + formate in the intracellular. Acetyl-CoA:formate C-acetyltransferase (EC 1.97.1.4, 2.3.1.54), encoded by Mvan_0794 or Mvan_0911 or Mvan_0912 or Mvan_1408 or Mvan_1409 or Mvan_1410 or Mvan_1619 or Mvan_3752 or Mvan_4084 or Mvan_4085 or Mvan_4086.
- H(+) + malonyl-CoA(5-) + ADP + phosphate <-> acetyl-CoA(4-) + ATP + bicarbonate in the intracellular. Acetyl-CoA:carbon-dioxide ligase (ADP-forming) (EC 6.4.1.2), encoded by Mvan_4993 or Mvan_1664 or Mvan_4090.
- H2O + acetyl-CoA(4-) <-> H(+) + CoA + acetate in the intracellular. Acetyl-CoA hydrolase (EC 3.1.2.1), encoded by MetaCyc_GIWR_5644_MONOMER.
- succinate(2-) + Ubiquinone <-> Ubiquinol + fumarate(2-) in the intracellular. Succinate:ubiquinone oxidoreductase (EC 1.3.5.1), encoded by Mvan_0283 or Mvan_0284 or Mvan_1586 or Mvan_1587 or Mvan_1588 or Mvan_1589.

Genes: Mvan_0105, Mvan_1328, Mvan_1468, Mvan_1643, Mvan_1856, Mvan_4953, Mvan_5157, MetaCyc_GIWR_108_MONOMER, MetaCyc_GIWR_355_MONOMER, MetaCyc_GIWR_526_MONOMER, MetaCyc_GIWR_776_MONOMER, MetaCyc_GIWR_909_MONOMER, MetaCyc_GIWR_1037_MONOMER, MetaCyc_GIWR_1652_MONOMER, MetaCyc_GIWR_1854_MONOMER, MetaCyc_GIWR_1866_MONOMER, MetaCyc_GIWR_2017_MONOMER, MetaCyc_GIWR_2021_MONOMER, MetaCyc_GIWR_2240_MONOMER, MetaCyc_GIWR_3164_MONOMER, MetaCyc_GIWR_4191_MONOMER, MetaCyc_GIWR_4997_MONOMER, MetaCyc_GIWR_5205_MONOMER, MetaCyc_GIWR_5619_MONOMER, Mvan_0911, Mvan_0912, Mvan_1408, Mvan_1409, Mvan_3752, Mvan_4085, Mvan_4086, Mvan_2122, Mvan_2123, Mvan_5213, Mvan_0794, Mvan_1410, Mvan_1619, Mvan_4084, MetaCyc_GIWR_3780_MONOMER, MetaCyc_GIWR_916_MONOMER, MetaCyc_GIWR_1417_MONOMER, MetaCyc_GIWR_4119_MONOMER, Mvan_0439, MetaCyc_GIWR_442_MONOMER, Mvan_0632, Mvan_2824, Mvan_3948, Mvan_1818, Mvan_2632, Mvan_4106, MetaCyc_GIWR_637_MONOMER, MetaCyc_GIWR_2842_MONOMER, Mvan_3579, Mvan_3964, Mvan_3965, Mvan_0201, Mvan_2707, MetaCyc_GIWR_204_MONOMER, Mvan_4649, MetaCyc_GIWR_4689_MONOMER, Mvan_3067, MetaCyc_GIWR_3086_MONOMER, Mvan_2165, MetaCyc_GIWR_2179_MONOMER, Mvan_0260, Mvan_0900, Mvan_0916, Mvan_1976, Mvan_1988, Mvan_3068, Mvan_4305, Mvan_4677, Mvan_4866, Mvan_4891, Mvan_4939, Mvan_5067, Mvan_5222, Mvan_5259, Mvan_5282, Mvan_5515, MetaCyc_GIWR_5566_MONOMER, Mvan_0443, Mvan_0596, Mvan_5235, MetaCyc_GIWR_601_MONOMER, MetaCyc_GIWR_4432_MONOMER, MetaCyc_GIWR_5284_MONOMER, Mvan_0700, MetaCyc_GIWR_705_MONOMER, Mvan_0701, MetaCyc_GIWR_706_MONOMER, MetaCyc_GIWR_4141_MONOMER, MetaCyc_GIWR_1828_MONOMER, MetaCyc_GIWR_2650_MONOMER, Mvan_1228, Mvan_1830, Mvan_2589, Mvan_4023, Mvan_4481, MetaCyc_GIWR_4521_MONOMER, Mvan_2300, Mvan_3097, MetaCyc_GIWR_3116_MONOMER, Mvan_1407, Mvan_1564, Mvan_5425, Mvan_4993, Mvan_1664, Mvan_4090, Mvan_2174, Mvan_4109, Mvan_0283, Mvan_0284, Mvan_1586, Mvan_1587, Mvan_1588, Mvan_1589, MetaCyc_GIWR_5644_MONOMER